blankName (saracardoso/Metabolic_Models): Phosphatidylinositol phosphate metabolism
Organism: Homo sapiens
8 reactions and 9 genes.

reaction | equation | compartment | EC | gene rule | PMID
Phosphatidylinositol-3,4-Bisphosphate 4-Phosphatase | H2O + phosphatidylinositol-4,5-bisphosphate => 1-phosphatidyl-1D-myo-inositol-5-phosphate + Pi | nucleus | 3.1.3.66 | - | 11756679, 7556092, 7567999, 9295334, 9356448 Closed in the default model.
Phosphatidylinositol-3,4,5-Trisphosphate 3-Phosphatase | 1-phosphatidyl-1D-myo-inositol-5-phosphate + H2O => PI pool + Pi | nucleus | 3.1.3.67 | - | 7556092, 9367831 Closed in the default model.
Phospholipase D | H2O + PI pool => H+ + inositol + phosphatidate-LD-PI pool | cytosol | 3.1.4.4 | PLD2 | 3135804 Closed in the default model.
Phospholipase D | H2O + PI pool => H+ + inositol + phosphatidate-LD-PI pool | endoplasmic reticulum | 3.1.4.4 | PLD1 | 3135804 Closed in the default model.
Phosphatidylinositol-3,4-Bisphosphate 4-Phosphatase | H2O + phosphatidylinositol-4,5-bisphosphate <=> Pi + 1-phosphatidyl-1D-myo-inositol-5-phosphate | mitochondria | 3.1.3.66 | OXSM | 11756679, 7556092, 7567999, 9295334, 9356448
1-Phosphatidylinositol 4-Kinase | ATP + 1-phosphatidyl-1D-myo-inositol-5-phosphate => ADP + H+ + phosphatidylinositol-4,5-bisphosphate | mitochondria | 2.7.1.67 | PI4KB or PI4KA | 10358929, 11493657, 7961848, 9211928
1-Phosphatidylinositol-4-Phosphate 5-Kinase | ATP + phosphatidylinositol-3,5-bisphosphate => ADP + H+ + phosphatidylinositol-3,4,5-trisphosphate | endoplasmic reticulum | 2.7.1.68 | PIP4K2A or PIP4K2C or PIP4K2B | 10231032, 10358929, 11493657, 9211928
Phosphatidylinositol-3,4,5-Trisphosphate 3-Phosphatase | H2O + phosphatidylinositol-3,4,5-trisphosphate <=> phosphatidylinositol-3,5-bisphosphate + Pi | endoplasmic reticulum | 3.1.3.67 | TPTE2 | 7556092